Lysine metabolism in Staphylococcus aureus subsp aureus 21264
Subsystem of AGORA2 Staphylococcus aureus subsp aureus 21264, a genome-scale metabolic model of Staphylococcus aureus subsp aureus 21264, version 2.01. It holds 7 reactions and 8 genes.

reaction | equation | compartment | EC | gene rule | PMID
4-hydroxy-tetrahydrodipicolinate synthase | L-Aspartate 4-semialdehyde + Pyruvate <=> 4-hydroxy-tetrahydrodipicolinate + H2O + H+ | cytosol | - | 904746.3.2180.peg | -
4-hydroxy-tetrahydrodipicolinate reductase | 4-hydroxy-tetrahydrodipicolinate + H+ + NADH <=> H2O + NAD+ + 2,3,4,5-Tetrahydrodipicolinate | cytosol | - | 904746.3.2179.peg | -
L,L-diaminopimelate aminotransferase (irreversible) | L-glutamate + H2O + H+ + 2,3,4,5-Tetrahydrodipicolinate => LL-2,6-Diaminoheptanedioate + 2-Oxoglutarate | cytosol | - | 904746.3.2178.peg | -
diaminopimelate epimerase | LL-2,6-Diaminoheptanedioate <=> meso-2,6-Diaminoheptanedioate | cytosol | 5.1.1.7 | SA21264_RS15135 | -
diaminopimelate decarboxylase | meso-2,6-Diaminoheptanedioate + H+ => CO2 + L-lysine | cytosol | 4.1.1.20 | 904746.3.822_21.peg | -
Acetyl-L,L-diaminopimelate aminotransferase | 2-Oxoglutarate + N6-Acetyl-LL-2,6-diaminoheptanedioate <=> N Acetyl L 2 amino 6 oxopimelate + L-glutamate | cytosol | 2.6.1.- | 904746.3.2177.peg or 904746.3.89.peg | -
N-acetyl-L,L-diaminopimelate deacetylase irreversible | H2O + N6-Acetyl-LL-2,6-diaminoheptanedioate => LL-2,6-Diaminoheptanedioate + Acetate | cytosol | - | 904746.3.2176_18.peg | -

Genes: 904746.3.2178.peg, 904746.3.2179.peg, 904746.3.2180.peg, 904746.3.2177.peg, 904746.3.89.peg, 904746.3.2176_18.peg, 904746.3.822_21.peg, SA21264_RS15135